Cardiolipin Biosynthesis CL(i-13:0/i-12:0/i-12:0/i-24:0) (SMP0057009, PW057930)

Organism: Homo sapiens
Category: Disease

Summary
Cardiolipin (CL) is an important component of the inner mitochondrial membrane where it constitutes about 20% of the total lipid composition. It is essential for the optimal function of numerous enzymes that are involved in mitochondrial energy metabolism. (Wikipedia) Cardiolipin biosynthesis occurs mainly in the mitochondria, but there also exists an alternative synthesis route for CDP-diacylglycerol that takes place in the endoplasmic reticulum. This second route may supplement this pathway. All membrane-localized enzymes are coloured dark green in the image. First, dihydroxyacetone phosphate (or glycerone phosphate) from glycolysis is used by the cytosolic enzyme glycerol-3-phosphate dehydrogenase [NAD(+)] to synthesize sn-glycerol 3-phosphate. Second, the mitochondrial outer membrane enzyme glycerol-3-phosphate acyltransferase esterifies an acyl-group to the sn-1 position of sn-glycerol 3-phosphate to form 1-acyl-sn-glycerol 3-phosphate (lysophosphatidic acid or LPA). Third, the enzyme 1-acyl-sn-glycerol-3-phosphate acyltransferase converts LPA into phosphatidic acid (PA or 1,2-diacyl-sn-glycerol 3-phosphate) by esterifying an acyl-group to the sn-2 position of the glycerol backbone. PA is then transferred to the inner mitochondrial membrane to continue cardiolipin synthesis. Fourth, magnesium-dependent phosphatidate cytidylyltransferase catalyzes the conversion of PA into CDP-diacylglycerol. Fifth, CDP-diacylglycerol--glycerol-3-phosphate 3-phosphatidyltransferase synthesizes phosphatidylglycerophosphate (PGP). Sixth, phosphatidylglycerophosphatase and protein-tyrosine phosphatase dephosphorylates PGP to form phosphatidylglycerol (PG). Last, cardiolipin synthase catalyzes the synthesis of cardiolipin by transferring a phosphatidyl group from a second CDP-diacylglycerol to PG. It requires a divalent metal cation cofactor. Newly synthesized cardiolipins undergo remodeling, a process carried out by the enzyme tafazzin. A mutated tafazzin gene disrupts this post-synthetic remodeling and causes Barth syndrome (BTHS), an X-linked human disease (PMID: 16973164). BTHS patients seem to lack acyl specificity and consequently, many potential cardiolipin species can exist (PMID: 16226238).

Reactions and transport
1. NADH + Dihydroxyacetone phosphate + Hydrogen Ion => NAD + Glycerol 3-phosphate; enzyme: Glycerol-3-phosphate dehydrogenase [NAD(+)], cytoplasmic (GPD1)
2. Isotridecanoyl-CoA + Glycerol 3-phosphate => Coenzyme A + LPA(i-13:0/0:0); enzyme: Glycerol-3-phosphate acyltransferase 1, mitochondrial (GPAM)
3. LPA(i-13:0/0:0) + Isododecanoyl-CoA => Coenzyme A + PA(i-13:0/i-12:0); enzyme: 1-acyl-sn-glycerol-3-phosphate acyltransferase epsilon (AGPAT5)
4. Cytidine triphosphate + PA(i-13:0/i-12:0) => CDP-DG(i-13:0/i-12:0) + Pyrophosphate; enzyme: Phosphatidate cytidylyltransferase 2 (CDS2); EC 2.7.7.41
5. CDP-DG(i-13:0/i-12:0) + Glycerol 3-phosphate => Cytidine monophosphate + PGP(i-13:0/i-12:0); enzyme: CDP-diacylglycerol--glycerol-3-phosphate 3-phosphatidyltransferase, mitochondrial (PGS1); EC 2.7.8.5
6. Water + PGP(i-13:0/i-12:0) => PG(i-13:0/i-12:0) + Phosphate; enzyme: Phosphatidylglycerophosphatase and protein-tyrosine phosphatase 1 (PTPMT1)
7. CDP-DG(i-12:0/i-24:0) + PG(i-13:0/i-12:0) => Cytidine monophosphate + CL(i-13:0/i-12:0/i-12:0/i-24:0); enzyme: Cardiolipin synthase (CRLS1)

Linked pathways
Glycolysis via Dihydroxyacetone phosphate

Proteins
Phosphatidate cytidylyltransferase 2 (CDS2, O95674); Cardiolipin synthase (CRLS1, Q9UJA2); CDP-diacylglycerol--glycerol-3-phosphate 3-phosphatidyltransferase, mitochondrial (PGS1, Q32NB8); Glycerol-3-phosphate acyltransferase 1, mitochondrial (GPAM, Q9HCL2); Glycerol-3-phosphate dehydrogenase [NAD(+)], cytoplasmic (GPD1, P21695); Phosphatidylglycerophosphatase and protein-tyrosine phosphatase 1 (PTPMT1, Q8WUK0); 1-acyl-sn-glycerol-3-phosphate acyltransferase epsilon (AGPAT5, Q9NUQ2)

Metabolites
CDP-DG(i-12:0/i-24:0); CDP-DG(i-13:0/i-12:0); CL(i-13:0/i-12:0/i-12:0/i-24:0); Coenzyme A; Cytidine monophosphate; Cytidine triphosphate; Dihydroxyacetone phosphate; Glycerol 3-phosphate; Hydrogen Ion; Isododecanoyl-CoA; Isotridecanoyl-CoA; LPA(i-13:0/0:0); NAD; NADH; PA(i-13:0/i-12:0); PG(i-13:0/i-12:0); PGP(i-13:0/i-12:0); Phosphate; Pyrophosphate; Water

References
PMID 16678169, PMID 21173190, PMID 22409430, PMID 18238778, PMID 16460752, PMID 24549054, PMID 7772607, PMID 14702039, PMID 17974005